HS (PaulineGHG/aucomana): pyridoxal 5'-phosphate salvage I
Organism: an organism or community that the file does not name
5 reactions and 3 genes.

1. pyridoxal kinase
   ATP + pyridoxine → H+ + ADP + pyridoxine 5'-phosphate  (cytosol)
   Genes: (EcHS_A2553) or (EcHS_A1712)

2. pyridoxamine 5'-phosphate oxidase
   dioxygen + pyridoxine 5'-phosphate → hydrogen peroxide + pyridoxal 5'-phosphate  (cytosol)
   Genes: EcHS_A1714

3. pyridoxal kinase
   ATP + pyridoxamine → H+ + ADP + pyridoxamine 5'-phosphate  (cytosol)
   Genes: (EcHS_A1712) or (EcHS_A2553)

4. pyridoxamine 5'-phosphate oxidase
   dioxygen + H2O + pyridoxamine 5'-phosphate → ammonium + pyridoxal 5'-phosphate + hydrogen peroxide  (cytosol)
   Genes: EcHS_A1714

5. pyridoxal kinase
   pyridoxal + ATP → H+ + ADP + pyridoxal 5'-phosphate  (cytosol)
   Genes: (EcHS_A1712) or (EcHS_A2553)

Genes: EcHS_A1714, EcHS_A2553, EcHS_A1712